Cardiolipin Biosynthesis CL(i-13:0/19:0/a-21:0/25:0) (SMP0245599, PW247355)

Organism: Homo sapiens
Category: Metabolite Pathway / Metabolic

Reactions among these elements:
1. Dihydroxyacetone phosphate + NADH => Glycerol 3-phosphate + NAD; enzyme: Glycerol-3-phosphate dehydrogenase [NAD(+)], cytoplasmic (GPD1)
2. Isotridecanoyl-CoA + Glycerol 3-phosphate => Coenzyme A + LysoPA(i-13:0/0:0); enzyme: Glycerol-3-phosphate acyltransferase (GPAM)

Proteins:
Glycerol-3-phosphate dehydrogenase [NAD(+)], cytoplasmic (GPD1, P21695); 1-Acyl-sn-glycerol-3-phosphate acyltransferase epsilon (AGPAT5, Q9NUQ2); Phosphatidate cytidylyltransferase 2 (CDS2, O95674); CDP-diacylglycerol--glycerol-3-phosphate 3-phosphatidyltransferase, mitochondrial (PGS1, Q32NB8); Phosphatidylglycerophosphatase and protein-tyrosine phosphatase 1 (PTPMT1, Q8WUK0); Cardiolipin synthase (CRLS1, Q9UJA2); Glycerol-3-phosphate acyltransferase

Genes in the diagram:
GPAM

Metabolites:
Coenzyme A; Cytidine monophosphate; Cytidine triphosphate; Dihydroxyacetone phosphate; Glycerol 3-phosphate; Hydrogen Ion; Isotridecanoyl-CoA; LysoPA(i-13:0/0:0); NAD; NADH; Nonadecanoyl-CoA; PG(16:0/16:0); Phosphate; Pyrophosphate; Water

Summary:
Cardiolipin (CL) is an important component of the inner mitochondrial membrane where it constitutes about 20% of the total lipid composition. It is essential for the optimal function of numerous enzymes that are involved in mitochondrial energy metabolism (Wikipedia). Cardiolipin biosynthesis occurs mainly in the mitochondria, but there also exists an alternative synthesis route for CDP-diacylglycerol that takes place in the endoplasmic reticulum. This second route may supplement this pathway. All membrane-localized enzymes are coloured dark green in the image. First, dihydroxyacetone phosphate (or glycerone phosphate) from glycolysis is used by the cytosolic enzyme glycerol-3-phosphate dehydrogenase [NAD(+)] to synthesize sn-glycerol 3-phosphate. Second, the mitochondrial outer membrane enzyme glycerol-3-phosphate acyltransferase esterifies an acyl-group to the sn-1 position of sn-glycerol 3-phosphate to form 1-acyl-sn-glycerol 3-phosphate (lysophosphatidic acid or LPA). Third, the enzyme 1-acyl-sn-glycerol-3-phosphate acyltransferase converts LPA into phosphatidic acid (PA or 1,2-diacyl-sn-glycerol 3-phosphate) by esterifying an acyl-group to the sn-2 position of the glycerol backbone. PA is then transferred to the inner mitochondrial membrane to continue cardiolipin synthesis. Fourth, magnesium-dependent phosphatidate cytidylyltransferase catalyzes the conversion of PA into CDP-diacylglycerol. Fifth, CDP-diacylglycerol--glycerol-3-phosphate 3-phosphatidyltransferase synthesizes phosphatidylglycerophosphate (PGP). Sixth, phosphatidylglycerophosphatase and protein-tyrosine phosphatase dephosphorylates PGP to form phosphatidylglycerol (PG). Last, cardiolipin synthase catalyzes the synthesis of cardiolipin by transferring a phosphatidyl group from a second CDP-diacylglycerol to PG. It requires a divalent metal cation cofactor.

References:
PMID 16678169, PMID 21173190, PMID 22409430, PMID 18238778, PMID 16460752, PMID 24549054, PMID 7772607, PMID 14702039, PMID 17974005